Nucleotide metabolism - Plasmodium gaboni
KEGG pathway pgab01232
Organism: Plasmodium gaboni (Eukaryotes > Protists > Alveolates > Apicomplexans)
Genes are placed on KEGG's reference pathway by orthology. The organism may not use every step.
Only part of this genome's gene assignments is listed here.
Class: Pathway map

Deoxyribonucleotide biosynthesis, ADP/GDP/CDP/UDP => dATP/dGTP/dCTP/dUTP (module M00053, complete in this genome):
1. ADP => dADP. dADP + Thioredoxin disulfide + H2O <=> Thioredoxin + ADP (R02017, EC 1.17.4.1). Catalysed by ribonucleoside-diphosphate reductase subunit M1: PGSY75_1437200; ribonucleoside-diphosphate reductase subunit M2: PGSY75_1015800, PGSY75_1405600.
2. dADP <=> dATP. ATP + dADP <=> ADP + dATP (R01137, EC 2.7.4.6). Catalysed by nucleoside-diphosphate kinase: PGSY75_1366500.
3. New starting compound: GDP => dGDP. dGDP + Thioredoxin disulfide + H2O <=> GDP + Thioredoxin (R02019, EC 1.17.4.1). Catalysed by ribonucleoside-diphosphate reductase subunit M1: PGSY75_1437200; ribonucleoside-diphosphate reductase subunit M2: PGSY75_1015800, PGSY75_1405600.
4. dGDP <=> dGTP. ATP + dGDP <=> ADP + dGTP (R01857, EC 2.7.4.6). Catalysed by nucleoside-diphosphate kinase: PGSY75_1366500.
5. New starting compound: CDP => dCDP. dCDP + Thioredoxin disulfide + H2O <=> Thioredoxin + CDP (R02024, EC 1.17.4.1). Catalysed by ribonucleoside-diphosphate reductase subunit M1: PGSY75_1437200; ribonucleoside-diphosphate reductase subunit M2: PGSY75_1015800, PGSY75_1405600.
6. dCDP <=> dCTP. ATP + dCDP <=> ADP + dCTP (R02326, EC 2.7.4.6). Catalysed by nucleoside-diphosphate kinase: PGSY75_1366500.
7. New starting compound: UDP <=> dUDP. dUDP + Thioredoxin disulfide + H2O <=> Thioredoxin + UDP (R02018, EC 1.17.4.1). Catalysed by ribonucleoside-diphosphate reductase subunit M1: PGSY75_1437200; ribonucleoside-diphosphate reductase subunit M2: PGSY75_1015800, PGSY75_1405600.
8. dUDP <=> dUTP. ATP + dUDP <=> ADP + dUTP (R02331, EC 2.7.4.6). Catalysed by nucleoside-diphosphate kinase: PGSY75_1366500.

Pyrimidine deoxyribonucleotide biosynthesis, UDP => dTTP (module M00938, complete in this genome):
1. UDP <=> dUDP. Reaction R02018 (PGSY75_1437200, PGSY75_1015800, PGSY75_1405600), as in step 7 of module M00053.
2. dUDP <=> dUTP. Reaction R02331 (PGSY75_1366500), as in step 8 of module M00053.
3. dUTP => dUMP. dUTP + H2O <=> dUMP + Diphosphate (R02100, EC 3.6.1.23). Catalysed by dUTP diphosphatase: PGSY75_1127100.
4. dUMP => dTMP. dUMP + 5,10-Methylenetetrahydrofolate <=> Dihydrofolate + dTMP (R02101, EC 2.1.1.45). Catalysed by dihydrofolate reductase / thymidylate synthase: PGSY75_0417200.
5. dTMP => dTDP. ATP + dTMP <=> ADP + dTDP (R02094, EC 2.7.4.9). Catalysed by dTMP kinase: PGSY75_1251300.
6. dTDP <=> dTTP. ATP + dTDP <=> ADP + dTTP (R02093, EC 2.7.4.6). Catalysed by nucleoside-diphosphate kinase: PGSY75_1366500.

Guanine ribonucleotide biosynthesis, IMP => GDP,GTP (module M00050, complete in this genome):
1. IMP => Xanthosine 5'-phosphate. IMP + NAD+ + H2O <=> Xanthosine 5'-phosphate + NADH + H+ (R01130, EC 1.1.1.205). Catalysed by IMP dehydrogenase: PGSY75_0920800.
2. Xanthosine 5'-phosphate => GMP. ATP + Xanthosine 5'-phosphate + Ammonia <=> AMP + Diphosphate + GMP (R01230, EC 6.3.5.2). Catalysed by GMP synthase (glutamine-hydrolysing): PGSY75_1012600. Alternatively: ATP + Xanthosine 5'-phosphate + L-Glutamine + H2O <=> AMP + Diphosphate + GMP + L-Glutamate (R01231, EC 6.3.5.2). Catalysed by GMP synthase (glutamine-hydrolysing): PGSY75_1012600.
3. GMP <=> GDP. ATP + GMP <=> ADP + GDP (R00332, EC 2.7.4.8). Catalysed by guanylate kinase: PGSY75_0928900.
4. GDP <=> GTP. ATP + GDP <=> ADP + GTP (R00330, EC 2.7.4.6). Catalysed by nucleoside-diphosphate kinase: PGSY75_1366500.

Pyrimidine ribonucleotide biosynthesis, UMP => UDP/UTP,CDP/CTP (module M00052, complete in this genome):
1. UMP <=> UDP. ATP + UMP <=> ADP + UDP (R00158, EC 2.7.4.14). Catalysed by UMP-CMP kinase: PGSY75_0111500.
2. UDP <=> UTP. ATP + UDP <=> ADP + UTP (R00156, EC 2.7.4.6). Catalysed by nucleoside-diphosphate kinase: PGSY75_1366500.
3. UTP => CTP. ATP + UTP + Ammonia <=> ADP + Orthophosphate + CTP (R00571, EC 6.3.4.2). Catalysed by CTP synthase: PGSY75_1410200. Alternatively: ATP + UTP + L-Glutamine + H2O <=> ADP + Orthophosphate + CTP + L-Glutamate (R00573, EC 6.3.4.2). Catalysed by CTP synthase: PGSY75_1410200.
4. CTP <=> CDP. ATP + CDP <=> ADP + CTP (R00570, EC 2.7.4.6). Catalysed by nucleoside-diphosphate kinase: PGSY75_1366500.

Adenine ribonucleotide biosynthesis, IMP => ADP,ATP (module M00049, complete in this genome):
1. IMP => N6-(1,2-Dicarboxyethyl)-AMP. GTP + IMP + L-Aspartate <=> GDP + Orthophosphate + N6-(1,2-Dicarboxyethyl)-AMP (R01135, EC 6.3.4.4). Catalysed by adenylosuccinate synthase: PGSY75_1354500.
2. N6-(1,2-Dicarboxyethyl)-AMP => AMP. N6-(1,2-Dicarboxyethyl)-AMP <=> Fumarate + AMP (R01083, EC 4.3.2.2). Catalysed by adenylosuccinate lyase: PGSY75_0206700.
3. AMP <=> ADP. ATP + AMP <=> 2 ADP (R00127, EC 2.7.4.3). Catalysed by adenylate kinase: PGSY75_0415600, PGSY75_0816900, PGSY75_1008900; adenylate kinase: PGSY75_0000300.
4. ADP <=> ATP. ATP + NDP <=> ADP + Nucleoside triphosphate (R00331, EC 2.7.4.6). Catalysed by nucleoside-diphosphate kinase: PGSY75_1366500.

Further reactions:
- AMP => IMP. AMP + H2O <=> IMP + Ammonia (R00181, EC 3.5.4.6). Catalysed by AMP deaminase: PGSY75_1329400.
- IMP => Inosine. IMP + H2O <=> Inosine + Orthophosphate (R01126, EC 3.1.3.99, 3.1.3.-). Catalysed by IMP and pyridine-specific 5'-nucleotidase: PGSY75_1206100.
- Adenosine => Inosine. Adenosine + H2O <=> Inosine + Ammonia (R01560, EC 3.5.4.4). Catalysed by adenosine deaminase: PGSY75_1029600.
- Hypoxanthine => IMP. IMP + Diphosphate <=> Hypoxanthine + 5-Phospho-alpha-D-ribose 1-diphosphate (R01132, EC 2.4.2.8). Catalysed by hypoxanthine phosphoribosyltransferase: PGSY75_1012400.
- Guanine => GMP. GMP + Diphosphate <=> Guanine + 5-Phospho-alpha-D-ribose 1-diphosphate (R01229, EC 2.4.2.8). Catalysed by hypoxanthine phosphoribosyltransferase: PGSY75_1012400.
- dGMP <=> dGDP. ATP + dGMP <=> ADP + dGDP (R02090, EC 2.7.4.8). Catalysed by guanylate kinase: PGSY75_0928900.
- Uridine <=> Uracil. Uridine + Orthophosphate <=> Uracil + alpha-D-Ribose 1-phosphate (R01876, EC 2.4.2.3). Catalysed by uridine phosphorylase: PGSY75_0513300.
- CMP <=> CDP. ATP + CMP <=> ADP + CDP (R00512, EC 2.7.4.14). Catalysed by UMP-CMP kinase: PGSY75_0111500.
- dUMP => dUDP. ATP + dUMP <=> ADP + dUDP (R02098, EC 2.7.4.9). Catalysed by dTMP kinase: PGSY75_1251300.
- dCMP <=> dCDP. ATP + dCMP <=> ADP + dCDP (R01665, EC 2.7.4.14). Catalysed by UMP-CMP kinase: PGSY75_0111500.
- Xanthine => Xanthosine 5'-phosphate. Xanthosine 5'-phosphate + Diphosphate <=> Xanthine + 5-Phospho-alpha-D-ribose 1-diphosphate (R02142, EC 2.4.2.8). Catalysed by hypoxanthine phosphoribosyltransferase: PGSY75_1012400.
- XTP => Xanthosine 5'-phosphate. XTP + H2O <=> Xanthosine 5'-phosphate + Diphosphate (R02720, EC 3.6.1.66). Catalysed by XTP/dITP diphosphohydrolase: PGSY75_0720800.
- dIDP <=> dITP. ATP + dIDP <=> ADP + dITP (R03530, EC 2.7.4.6). Catalysed by nucleoside-diphosphate kinase: PGSY75_1366500.
- dITP => 2'-Deoxyinosine 5'-phosphate. dITP + H2O <=> 2'-Deoxyinosine 5'-phosphate + Diphosphate (R03531, EC 3.6.1.66). Catalysed by XTP/dITP diphosphohydrolase: PGSY75_0720800.
- IDP <=> ITP. ATP + IDP <=> ADP + ITP (R00722, EC 2.7.4.6). Catalysed by nucleoside-diphosphate kinase: PGSY75_1366500.
- dAMP <=> dADP. ATP + dAMP <=> ADP + dADP (R01547, EC 2.7.4.3). Catalysed by adenylate kinase: PGSY75_0415600, PGSY75_0816900, PGSY75_1008900; adenylate kinase: PGSY75_0000300.
- Deoxyadenosine => Deoxyinosine. Deoxyadenosine + H2O <=> Deoxyinosine + Ammonia (R02556, EC 3.5.4.4). Catalysed by adenosine deaminase: PGSY75_1029600.

Modules complete in this genome:
- Adenine ribonucleotide biosynthesis, IMP => ADP,ATP (M00049)
- Guanine ribonucleotide biosynthesis, IMP => GDP,GTP (M00050)
- Pyrimidine ribonucleotide biosynthesis, UMP => UDP/UTP,CDP/CTP (M00052)
- Deoxyribonucleotide biosynthesis, ADP/GDP/CDP/UDP => dATP/dGTP/dCTP/dUTP (M00053)
- Pyrimidine deoxyribonucleotide biosynthesis, UDP => dTTP (M00938)
